Other glycan degradation - Actinoalloteichus sp. AHMU CJ021
KEGG pathway acta00511
Organism: Actinoalloteichus sp. AHMU CJ021 (Prokaryotes > Bacteria > Actinomycetota > Actinoalloteichus)
Derived from the reference map by orthology, which does not show that the pathway is active here.
Only part of this genome's gene assignments is listed here.
Class: Metabolism > Glycan biosynthesis and metabolism

## Genes
- C1701_21725: alpha-L-fucosidase [K01206; EC 3.2.1.51]
- C1701_23000: hypothetical protein [K15923; EC 3.2.1.51]
